EintestinalisATCC50506 (maureencarey/paradigm): Cysteine Metabolism
Organism: an organism or community that the file does not name
4 reactions and 6 genes.
The model file names no subsystems; reactions are grouped by the subsystem or pathway that their identifiers have in BiGG, VMH, KEGG or MetaCyc, so a group may be only a fragment of its pathway.

- Cys Gly + H2O → L-Cysteine + Glycine in the cytoplasm. Alanyl aminopeptidase (cys-gly) (EC 3.4.11.2, 3.4.13.-, 3.4.11.1, 3.4.13.18, 3.4.11.23), encoded by Eint_011390-t26_1-p1 or Eint_101740-t26_1-p1.
- ATP + GTP + H2O + Sulfate → Adenosine 5'-phosphosulfate + GDP + Phosphate + Diphosphate in the cytoplasm. Sulfate adenyltransferase (EC 2.7.7.4), encoded by Eint_010580-t26_1-p1 or Eint_090060-t26_1-p1.
- Glutaredoxin (reduced) + 3'-Phosphoadenylyl sulfate → Glutaredoxin (oxidized) + 2 H+ + Adenosine 3',5'-bisphosphate + Sulfite in the cytoplasm. Phosphoadenylyl-sulfate reductase (glutaredoxin) (EC 1.8.4.8), encoded by Eint_051440-t26_1-p1.
- 5 H+ + 3 NADPH + Sulfite → 3 H2O + Hydrogen sulfide + 3 NADP+ in the cytoplasm. Sulfite reductase (NADPH2) (EC 1.8.1.2), encoded by Eint_050210-t26_1-p1.

Genes: Eint_011390-t26_1-p1, Eint_101740-t26_1-p1, Eint_010580-t26_1-p1, Eint_090060-t26_1-p1, Eint_051440-t26_1-p1, Eint_050210-t26_1-p1